Membrane Lipid Metabolism in an organism or community that the file does not name
Subsystem of iCTH728 (maranasgroup/iCTH669), a genome-scale metabolic model of an organism or community that the file does not name. It holds 11 reactions and 7 genes.
The model file names no subsystems; reactions are grouped by the subsystem or pathway that their identifiers have in BiGG, VMH, KEGG or MetaCyc, so a group may be only a fragment of its pathway.

1. 3-hydroxyacyl-CoA dehydratase (3-hydroxydodecanoyl-CoA), EC 4.2.1.17, 4.2.1.74
   S 3 Hydroxydodecanoyl CoA c ⇌ H2O_c + 2E Dodecenoyl CoA c  (cytosol)
   Genes: CLO1313_RS11745_CDS_1 [CLO1313_RS11745]

2. Acetyl-CoA carboxylase, EC 6.4.1.2
   Acetyl CoA c + ATP_c + CO2_c + H2O_c → ADP_c + 2 H plus c + Malonyl CoA c + Phosphate_c  (cytosol)
   Genes: CLO1313_RS07700_CDS_1 [CLO1313_RS07700]

3. 3-hydroxyacyl-CoA dehydratase (3-hydroxybutanoyl-CoA), EC 4.2.1.17, 4.2.1.55
   Crotonyl CoA c + H2O_c + H plus c ⇌ 3 Hydroxybutanoyl CoA c  (cytosol)
   Genes: CLO1313_RS11745_CDS_1 [CLO1313_RS11745]

4. Beta-ketoacyl-ACP synthase, EC 2.3.1.41, 2.3.1.85, 2.3.1.86, 2.3.1.179
   Acetyl ACP c + H plus c + Malonyl acyl carrierprotein c → ACP + Acetoacetyl ACP c + CO2_c  (cytosol)
   Genes: CLO1313_RS06525_CDS_1 [CLO1313_RS06525] or CLO1313_RS06505_CDS_1 [CLO1313_RS06505] or CLO1313_RS10640_CDS_1 [CLO1313_RS10640] or CLO1313_RS10650_CDS_1 [CLO1313_RS10650]

5. Acetyl-CoA ACP transacylase, EC 2.3.1.38, 2.3.1.85, 2.3.1.86, 2.3.1.180
   ACP + Acetyl CoA c → Acetyl ACP c + CoA_c  (cytosol)
   Genes: CLO1313_RS06505_CDS_1 [CLO1313_RS06505] or CLO1313_RS10640_CDS_1 [CLO1313_RS10640] or CLO1313_RS10650_CDS_1 [CLO1313_RS10650]

6. Malonyl-CoA-ACP transacylase, EC 2.3.1.39, 2.3.1.85, 2.3.1.86
   ACP + Malonyl CoA c → CoA_c + Malonyl acyl carrierprotein c  (cytosol)
   Genes: CLO1313_RS06510_CDS_1 [CLO1313_RS06510]

7. 3 hydroxyacyl CoA dehydratase  3 hydroxyhexadecanoyl CoA, EC 4.2.1.17, 4.2.1.74
   S 3 Hydroxyhexadecanoyl CoA c ⇌ H2O_c + 2E Hexadecenoyl CoA c  (cytosol)
   Genes: CLO1313_RS11745_CDS_1 [CLO1313_RS11745]

8. 3-hydroxyacyl-CoA dehydratase (3-hydroxytetradecanoyl-CoA), EC 4.2.1.17, 4.2.1.74
   S 3 Hydroxytetradecanoyl CoA c ⇌ H2O_c + 2E Tetradecenoyl CoA c  (cytosol)
   Genes: CLO1313_RS11745_CDS_1 [CLO1313_RS11745]

9. 3 hydroxyacyl CoA dehydratase  3 hydroxydecanoyl CoA, EC 4.2.1.17, 4.2.1.74
   S Hydroxydecanoyl CoA c ⇌ 2E Decenoyl CoA c + H2O_c  (cytosol)
   Genes: CLO1313_RS11745_CDS_1 [CLO1313_RS11745]

10. 3-hydroxyacyl-CoA dehydratase (3-hydroxyoctanoyl-CoA), EC 4.2.1.17, 4.2.1.74
   S Hydroxyoctanoyl CoA c ⇌ H2O_c + 2E Octenoyl CoA c  (cytosol)
   Genes: CLO1313_RS11745_CDS_1 [CLO1313_RS11745]

11. 3-hydroxyacyl-CoA dehydratase (3-hydroxyhexanoyl-CoA), EC 4.2.1.17, 4.2.1.74
   S Hydroxyhexanoyl CoA c ⇌ H2O_c + 2E Hexenoyl CoA c  (cytosol)
   Genes: CLO1313_RS11745_CDS_1 [CLO1313_RS11745]

Genes: CLO1313_RS07700_CDS_1, CLO1313_RS06505_CDS_1, CLO1313_RS10640_CDS_1, CLO1313_RS10650_CDS_1, CLO1313_RS06510_CDS_1, CLO1313_RS11745_CDS_1, CLO1313_RS06525_CDS_1